One subsystem of 29466.62 (emmamglass/PATHGENN), a genome-scale metabolic model of Veillonella parvula: 5 reactions and 5 genes.
The model file names no subsystems; reactions are grouped by the subsystem or pathway that their identifiers have in BiGG, VMH, KEGG or MetaCyc, so a group may be only a fragment of its pathway.
The model names genes by KEGG entries, such as ctc:CTC_01387. These are probably homologs, not this organism's own genes.

- FAD + Butyryl-CoA <-> Crotonyl-CoA + FADH2 in the cytosol. Butanoyl-CoA:oxygen 2-oxidoreductase (EC 1.3.3.6, 1.3.8.1, 1.3.99.-), encoded by ctc:CTC_01387.
- H2O + Crotonyl-CoA <-> (S)-3-Hydroxybutyryl-CoA in the cytosol. Probable Enoyl-Coa Hydratase/Isomerase (EC 4.2.1.-, 4.2.1.17, 4.2.1.55), encoded by pir:VN12_13235.
- 2 Acetyl-CoA <-> Acetoacetyl-CoA + CoA in the cytosol. Acetyl-Coa C-Acyltransferase, Putative / 3-Ketoacyl-Coa Thiolase, Putative (EC 2.3.1.9), encoded by vpr:Vpar_0651.
- 1-Alcohol + NAD <-> NADH + H+ + RCHO in the cytosol. primary_alcohol:NAD+ oxidoreductase (EC 1.1.1.1, 1.1.1.71), encoded by toc:Toce_0214.
- NAD + RCHO + H2O <-> Fatty acid + NADH + 2 H+ in the cytosol. Aldehyde:NAD+ oxidoreductase (EC 1.2.1.3, 1.2.1.5), encoded by vpr:Vpar_1382.

Genes: vpr:Vpar_1382, ctc:CTC_01387, pir:VN12_13235, vpr:Vpar_0651, toc:Toce_0214

Subsystem: Fatty Acid Degradation